Pathway: Metabolic pathways - Bartonella grahamii (part 2 of 4)
KEGG pathway bgr01100
Organism: Bartonella grahamii (Prokaryotes > Bacteria > Alphaproteobacteria > Bartonella)
Genes are placed on KEGG's reference pathway by orthology. The organism may not use every step.

## Pentose phosphate pathway, non-oxidative phase, fructose-6P => ribose-5P (module M00007, complete in this genome)
2. D-Erythrose 4-phosphate + D-Fructose 6-phosphate <=> Sedoheptulose 7-phosphate + D-Glyceraldehyde 3-phosphate. Sedoheptulose 7-phosphate + D-Glyceraldehyde 3-phosphate <=> D-Erythrose 4-phosphate + D-Fructose 6-phosphate (R08575, EC 2.2.1.2). Catalysed by transaldolase: talC (Bgr_18880).
3. Sedoheptulose 7-phosphate + D-Glyceraldehyde 3-phosphate <=> D-Ribose 5-phosphate + D-Xylulose 5-phosphate (R01641, EC 2.2.1.1). Catalysed by transketolase: tktA.
4. D-Xylulose 5-phosphate <=> D-Ribulose 5-phosphate. D-Ribulose 5-phosphate <=> D-Xylulose 5-phosphate (R01529, EC 5.1.3.1). Catalysed by ribulose-phosphate 3-epimerase: rpe (Bgr_11950).
5. D-Ribulose 5-phosphate <=> D-Ribose 5-phosphate. D-Ribose 5-phosphate <=> D-Ribulose 5-phosphate (R01056, EC 5.3.1.6). Catalysed by ribose 5-phosphate isomerase A: rpiA (Bgr_07260).

## Coenzyme A biosynthesis, pantothenate => CoA (module M00120, complete in this genome)
1. Pantothenate <=> D-4'-Phosphopantothenate. ATP + Pantothenate <=> ADP + D-4'-Phosphopantothenate (R03018, EC 2.7.1.33). Catalysed by type I pantothenate kinase: coaA (Bgr_02150).
2. D-4'-Phosphopantothenate <=> (R)-4'-Phosphopantothenoyl-L-cysteine. CTP + D-4'-Phosphopantothenate + L-Cysteine <=> CMP + Diphosphate + (R)-4'-Phosphopantothenoyl-L-cysteine (R04231, EC 6.3.2.5). Catalysed by phosphopantothenoylcysteine decarboxylase / phosphopantothenate---cysteine ligase: dfp (Bgr_00350).
3. (R)-4'-Phosphopantothenoyl-L-cysteine <=> Pantetheine 4'-phosphate. (R)-4'-Phosphopantothenoyl-L-cysteine <=> Pantetheine 4'-phosphate + CO2 (R03269, EC 4.1.1.36). Catalysed by phosphopantothenoylcysteine decarboxylase / phosphopantothenate---cysteine ligase: dfp.
4. Pantetheine 4'-phosphate <=> Dephospho-CoA. ATP + Pantetheine 4'-phosphate <=> Diphosphate + Dephospho-CoA (R03035, EC 2.7.7.3). Catalysed by pantetheine-phosphate adenylyltransferase: coaD (Bgr_12360).
5. Dephospho-CoA <=> CoA. ATP + Dephospho-CoA <=> ADP + CoA (R00130, EC 2.7.1.24). Catalysed by dephospho-CoA kinase: coaE (Bgr_00040).

## Adenine ribonucleotide biosynthesis, IMP => ADP,ATP (module M00049, complete in this genome)
1. IMP <=> N6-(1,2-Dicarboxyethyl)-AMP. GTP + IMP + L-Aspartate <=> GDP + Orthophosphate + N6-(1,2-Dicarboxyethyl)-AMP (R01135, EC 6.3.4.4). Catalysed by adenylosuccinate synthase: purA (Bgr_03860).
2. N6-(1,2-Dicarboxyethyl)-AMP <=> AMP. N6-(1,2-Dicarboxyethyl)-AMP <=> Fumarate + AMP (R01083, EC 4.3.2.2). Catalysed by adenylosuccinate lyase: purB.
3. AMP <=> ADP. ATP + AMP <=> 2 ADP (R00127, EC 2.7.4.3). Catalysed by adenylate kinase: adk (Bgr_13050).
4. ADP <=> ATP. ATP + NDP <=> ADP + Nucleoside triphosphate (R00331, EC 2.7.4.6). Catalysed by nucleoside-diphosphate kinase: ndk.

## C1-unit interconversion, prokaryotes (module M00140, complete in this genome)
1. Tetrahydrofolate <=> 5,10-Methylenetetrahydrofolate. 5,10-Methylenetetrahydrofolate + Glycine + H2O <=> Tetrahydrofolate + L-Serine (R00945, EC 2.1.2.1). Catalysed by glycine hydroxymethyltransferase: glyA (Bgr_11490).
2. 5,10-Methylenetetrahydrofolate <=> 5,10-Methenyltetrahydrofolate. 5,10-Methylenetetrahydrofolate + NADP+ <=> 5,10-Methenyltetrahydrofolate + NADPH (R01220, EC 1.5.1.5). Catalysed by methylenetetrahydrofolate dehydrogenase (NADP+) / methenyltetrahydrofolate cyclohydrolase: folD (Bgr_04240).
3. 5,10-Methenyltetrahydrofolate <=> 10-Formyltetrahydrofolate. 5,10-Methenyltetrahydrofolate + H2O <=> 10-Formyltetrahydrofolate + H+ (R01655, EC 3.5.4.9). Catalysed by methylenetetrahydrofolate dehydrogenase (NADP+) / methenyltetrahydrofolate cyclohydrolase: folD.
4. 10-Formyltetrahydrofolate <=> Tetrahydrofolate. Tetrahydrofolate + Formate + ATP <=> ADP + Orthophosphate + 10-Formyltetrahydrofolate (R00943, EC 6.3.4.3). Catalysed by formate--tetrahydrofolate ligase: fhs (Bgr_01330).

## Entner-Doudoroff pathway, glucose-6P => glyceraldehyde-3P + pyruvate (module M00008, complete in this genome)
1. beta-D-Glucose 6-phosphate <=> D-Glucono-1,5-lactone 6-phosphate. beta-D-Glucose 6-phosphate + NADP+ <=> D-Glucono-1,5-lactone 6-phosphate + NADPH + H+ (R02736, EC 1.1.1.363, 1.1.1.49). Catalysed by glucose-6-phosphate 1-dehydrogenase: zwf (Bgr_04210).
2. D-Glucono-1,5-lactone 6-phosphate <=> 6-Phospho-D-gluconate. D-Glucono-1,5-lactone 6-phosphate + H2O <=> 6-Phospho-D-gluconate (R02035, EC 3.1.1.31). Catalysed by 6-phosphogluconolactonase: pgl (Bgr_04220).
3. 6-Phospho-D-gluconate <=> 2-Dehydro-3-deoxy-6-phospho-D-gluconate. 6-Phospho-D-gluconate <=> 2-Dehydro-3-deoxy-6-phospho-D-gluconate + H2O (R02036, EC 4.2.1.12). Catalysed by phosphogluconate dehydratase: edd (Bgr_04230).
4. 2-Dehydro-3-deoxy-6-phospho-D-gluconate <=> D-Glyceraldehyde 3-phosphate + Pyruvate (R05605, EC 4.1.2.14). Catalysed by 2-dehydro-3-deoxyphosphogluconate aldolase / (4S)-4-hydroxy-2-oxoglutarate aldolase: eda (Bgr_15590).

## Glycine cleavage system (module M00621, complete in this genome)
1. Glycine + Lipoylprotein <=> [Protein]-S8-aminomethyldihydrolipoyllysine + CO2 (R03425, EC 1.4.4.2). Catalysed by glycine cleavage system P protein (glycine dehydrogenase): gcvP (Bgr_15640).
2. [Protein]-S8-aminomethyldihydrolipoyllysine + Tetrahydrofolate <=> Dihydrolipoylprotein + 5,10-Methylenetetrahydrofolate + Ammonia (R04125, EC 2.1.2.10). Catalysed by glycine cleavage system T protein (aminomethyltransferase): gcvT (Bgr_15660).
3. Dihydrolipoylprotein <=> Lipoylprotein. Dihydrolipoylprotein + NAD+ <=> Lipoylprotein + NADH + H+ (R03815, EC 1.8.1.4). Catalysed by dihydrolipoyl dehydrogenase: pdhD1, pdhD2.
4. From the substrate of step 2: Glycine + Tetrahydrofolate <=> Ammonia + 5,10-Methylenetetrahydrofolate. Glycine + Tetrahydrofolate + NAD+ <=> 5,10-Methylenetetrahydrofolate + Ammonia + CO2 + NADH + H+ (R01221, EC 1.4.1.27). Catalysed by glycine cleavage system P protein (glycine dehydrogenase): gcvP; dihydrolipoyl dehydrogenase: pdhD1, pdhD2; glycine cleavage system T protein (aminomethyltransferase): gcvT; glycine cleavage system H protein: gcvH (Bgr_15650).

## Fatty acid biosynthesis, initiation (module M00082, complete in this genome)
1. Acetyl-CoA <=> Malonyl-CoA. ATP + Acetyl-CoA + HCO3- <=> ADP + Orthophosphate + Malonyl-CoA (R00742, EC 6.4.1.2). Catalysed by acetyl-CoA carboxylase, biotin carboxylase subunit: accC (Bgr_11270); acetyl-CoA carboxylase carboxyl transferase subunit alpha: accA (Bgr_19950); acetyl-CoA carboxylase carboxyl transferase subunit beta: accD (Bgr_00330); acetyl-CoA carboxylase biotin carboxyl carrier protein: accB (Bgr_11260).
2. Malonyl-CoA <=> Malonyl-[acyl-carrier protein]. Malonyl-CoA + Acyl-carrier protein <=> CoA + Malonyl-[acyl-carrier protein] (R01626, EC 2.3.1.39). Catalysed by [acyl-carrier-protein] S-malonyltransferase: fabD (Bgr_06170).
3. From the substrate of step 1: Acetyl-CoA <=> Acetyl-[acyl-carrier protein]. Reaction R01624. No gene is listed for this step.
4. Acetyl-[acyl-carrier protein] + Malonyl-[acyl-carrier protein] <=> Acetoacetyl-[acp]. Reaction R04355 (fabB, fabF1, fabF2, fabF3), as in step 1 of module M00083.
* Alternative to steps 3-4: Acetyl-CoA + Malonyl-[acyl-carrier protein] <=> Acetoacetyl-[acp]. Acetyl-CoA + Malonyl-[acyl-carrier protein] <=> Acetoacetyl-[acp] + CoA + CO2 (R10707, EC 2.3.1.180). Catalysed by 3-oxoacyl-[acyl-carrier-protein] synthase III: fabH (Bgr_11400).

## Lipoic acid biosynthesis, plants and bacteria, octanoyl-ACP => dihydrolipoyl-E2/H (module M00881, complete in this genome)
1. Octanoyl-[acp] <=> [Lipoyl-carrier protein E2]-N6-octanoyl-L-lysine. Octanoyl-[acp] + Lipoyl-carrier protein E2 <=> [Lipoyl-carrier protein E2]-N6-octanoyl-L-lysine + Acyl-carrier protein (R12427, EC 2.3.1.181). Catalysed by lipoyl(octanoyl) transferase: lipB (Bgr_12620).
2. [Lipoyl-carrier protein E2]-N6-octanoyl-L-lysine <=> Enzyme N6-(dihydrolipoyl)lysine. [Lipoyl-carrier protein E2]-N6-octanoyl-L-lysine + [Fe-S] cluster scaffold protein carrying a [4Fe-4S]2+ cluster + 2 S-Adenosyl-L-methionine + 2 Reduced [2Fe-2S] ferredoxin + 8 H+ <=> Enzyme N6-(dihydrolipoyl)lysine + [Fe-S] cluster scaffold protein + 2 Hydrogen sulfide + 4 Fe2+ + 2 L-Methionine + 2 5'-Deoxyadenosine + 2 Oxidized [2Fe-2S] ferredoxin (R12423, EC 2.8.1.8). Catalysed by lipoyl synthase: lipA (Bgr_06620).
3. From the substrate of step 1: Octanoyl-[acp] <=> [Glycine cleavage system H]-N6-octanoyl-L-lysine. Octanoyl-[acp] + Glycine cleavage system H <=> [Glycine cleavage system H]-N6-octanoyl-L-lysine + Acyl-carrier protein (R12428, EC 2.3.1.181). Catalysed by lipoyl(octanoyl) transferase: lipB.
4. [Glycine cleavage system H]-N6-octanoyl-L-lysine <=> Dihydrolipoylprotein. [Glycine cleavage system H]-N6-octanoyl-L-lysine + [Fe-S] cluster scaffold protein carrying a [4Fe-4S]2+ cluster + 2 S-Adenosyl-L-methionine + 2 Reduced [2Fe-2S] ferredoxin + 8 H+ <=> Dihydrolipoylprotein + [Fe-S] cluster scaffold protein + 2 Hydrogen sulfide + 4 Fe2+ + 2 L-Methionine + 2 5'-Deoxyadenosine + 2 Oxidized [2Fe-2S] ferredoxin (R12424, EC 2.8.1.8). Catalysed by lipoyl synthase: lipA.

## Proline biosynthesis, glutamate => proline (module M00015, complete in this genome)
1. L-Glutamate <=> L-Glutamyl 5-phosphate. ATP + L-Glutamate <=> ADP + L-Glutamyl 5-phosphate (R00239, EC 2.7.2.11). Catalysed by glutamate 5-kinase: proB (Bgr_01660).
2. L-Glutamyl 5-phosphate <=> L-Glutamate 5-semialdehyde. L-Glutamate 5-semialdehyde + Orthophosphate + NADP+ <=> L-Glutamyl 5-phosphate + NADPH + H+ (R03313, EC 1.2.1.41). Catalysed by glutamate-5-semialdehyde dehydrogenase: proA (Bgr_01670).
3. L-Glutamate 5-semialdehyde <=> (S)-1-Pyrroline-5-carboxylate. L-Glutamate 5-semialdehyde <=> (S)-1-Pyrroline-5-carboxylate + H2O (R03314). Non-enzymatic.
4. (S)-1-Pyrroline-5-carboxylate <=> L-Proline. L-Proline + NADP+ <=> (S)-1-Pyrroline-5-carboxylate + NADPH + H+ (R01251, EC 1.5.1.2). Catalysed by pyrroline-5-carboxylate reductase: proC (Bgr_09420).

## Phosphatidylethanolamine (PE) biosynthesis, PA => PS => PE (module M00093, complete in this genome)
1. Phosphatidate <=> CDP-diacylglycerol. CTP + Phosphatidate <=> Diphosphate + CDP-diacylglycerol (R01799, EC 2.7.7.41). Catalysed by phosphatidate cytidylyltransferase: cdsA1 (Bgr_07100).
2. CDP-diacylglycerol <=> Phosphatidylserine. CDP-diacylglycerol + L-Serine <=> CMP + Phosphatidylserine (R01800, EC 2.7.8.8). Catalysed by CDP-diacylglycerol---serine O-phosphatidyltransferase: pssA (Bgr_06060).
3. Phosphatidylserine <=> Phosphatidylethanolamine. Phosphatidylserine <=> Phosphatidylethanolamine + CO2 (R02055, EC 4.1.1.65). Catalysed by phosphatidylserine decarboxylase: psdA (Bgr_06050).

## Arginine biosynthesis, ornithine => arginine (module M00844, complete in this genome)
1. Carbamoyl phosphate + L-Ornithine <=> L-Citrulline. Carbamoyl phosphate + L-Ornithine <=> Orthophosphate + L-Citrulline (R01398, EC 2.1.3.3). Catalysed by ornithine carbamoyltransferase: argF (Bgr_01070).
2. L-Citrulline + L-Aspartate <=> N-(L-Arginino)succinate. ATP + L-Citrulline + L-Aspartate <=> AMP + Diphosphate + N-(L-Arginino)succinate (R01954, EC 6.3.4.5). Catalysed by argininosuccinate synthase: argG (Bgr_00220).
3. N-(L-Arginino)succinate <=> L-Arginine + Fumarate. N-(L-Arginino)succinate <=> Fumarate + L-Arginine (R01086, EC 4.3.2.1). Catalysed by argininosuccinate lyase: argH (Bgr_19780).

## Glutathione biosynthesis, glutamate => glutathione (module M00118, complete in this genome)
1. L-Glutamate <=> gamma-L-Glutamyl-L-cysteine. ATP + L-Glutamate + L-Cysteine <=> ADP + Orthophosphate + gamma-L-Glutamyl-L-cysteine (R00894, EC 6.3.2.2). Catalysed by glutamate---cysteine ligase: gshA (Bgr_04280).
2. gamma-L-Glutamyl-L-cysteine <=> Glutathione. ATP + gamma-L-Glutamyl-L-cysteine + Glycine <=> ADP + Orthophosphate + Glutathione (R00497, EC 6.3.2.3). Catalysed by glutathione synthase: gshB (Bgr_02500).

## CAM (Crassulacean acid metabolism), light (module M00169, complete in this genome)
1. (S)-Malate <=> Pyruvate + CO2. (S)-Malate + NADP+ <=> Pyruvate + CO2 + NADPH + H+ (R00216, EC 1.1.1.40). Catalysed by malate dehydrogenase (oxaloacetate-decarboxylating)(NADP+): maeB1 (Bgr_00990), maeB2 (Bgr_11560).
2. Pyruvate <=> Phosphoenolpyruvate. ATP + Pyruvate + Orthophosphate <=> AMP + Phosphoenolpyruvate + Diphosphate (R00206, EC 2.7.9.1). Catalysed by pyruvate, orthophosphate dikinase: ppdK (Bgr_04910).

## Reductive pentose phosphate cycle (Calvin cycle) (module M00165, partly present)
1. CO2 + D-Ribulose 1,5-bisphosphate <=> 3-Phospho-D-glycerate. Reaction R00024. No gene is listed for this step.
2. 3-Phospho-D-glycerate <=> 3-Phospho-D-glyceroyl phosphate. Reaction R01512 (pgk), as in step 3 of module M00002.
3. 3-Phospho-D-glyceroyl phosphate <=> D-Glyceraldehyde 3-phosphate. Reaction R01061 (gap), as in step 2 of module M00002.
4. D-Glyceraldehyde 3-phosphate <=> Glycerone phosphate. Reaction R01015 (tpiA), as in step 1 of module M00002.
5. D-Glyceraldehyde 3-phosphate + Glycerone phosphate <=> D-Fructose 1,6-bisphosphate. D-Fructose 1,6-bisphosphate <=> Glycerone phosphate + D-Glyceraldehyde 3-phosphate (R01068, EC 4.1.2.13). Catalysed by fructose-bisphosphate aldolase, class I: fbaB (Bgr_18500).
6. D-Fructose 1,6-bisphosphate <=> D-Fructose 6-phosphate. D-Fructose 1,6-bisphosphate + H2O <=> D-Fructose 6-phosphate + Orthophosphate (R00762, EC 3.1.3.11). Catalysed by fructose-1,6-bisphosphatase II / sedoheptulose-1,7-bisphosphatase: glpX (Bgr_12250).
7. D-Fructose 6-phosphate + D-Glyceraldehyde 3-phosphate <=> D-Erythrose 4-phosphate + D-Xylulose 5-phosphate. Reaction R01067 (tktA), as in step 1 of module M00007.
8. D-Erythrose 4-phosphate + Glycerone phosphate <=> Sedoheptulose 1,7-bisphosphate. Sedoheptulose 1,7-bisphosphate <=> Glycerone phosphate + D-Erythrose 4-phosphate (R01829, EC 4.1.2.13). Catalysed by fructose-bisphosphate aldolase, class I: fbaB.
9. From the product of step 7: D-Erythrose 4-phosphate + D-Fructose 6-phosphate <=> Sedoheptulose 7-phosphate + D-Glyceraldehyde 3-phosphate. Reaction R08575 (talC), as in step 2 of module M00007.
10. From the product of step 8: Sedoheptulose 1,7-bisphosphate <=> Sedoheptulose 7-phosphate. Sedoheptulose 1,7-bisphosphate + H2O <=> Sedoheptulose 7-phosphate + Orthophosphate (R01845, EC 3.1.3.11, 3.1.3.37). Catalysed by fructose-1,6-bisphosphatase II / sedoheptulose-1,7-bisphosphatase: glpX.
11. Sedoheptulose 7-phosphate + D-Glyceraldehyde 3-phosphate <=> D-Ribose 5-phosphate + D-Xylulose 5-phosphate. Reaction R01641 (tktA), as in step 3 of module M00007.
12. D-Ribose 5-phosphate <=> D-Ribulose 5-phosphate. Reaction R01056 (rpiA), as in step 5 of module M00007.
13. From the product of step 11: D-Xylulose 5-phosphate <=> D-Ribulose 5-phosphate. Reaction R01529 (rpe), as in step 4 of module M00007.
14. D-Ribulose 5-phosphate <=> D-Ribulose 1,5-bisphosphate. Reaction R01523. No gene is listed for this step.

## Valine/isoleucine biosynthesis, pyruvate => valine / 2-oxobutanoate => isoleucine (module M00019, partly present)
1. Pyruvate <=> (S)-2-Acetolactate. (S)-2-Acetolactate + CO2 <=> 2 Pyruvate (R00226, EC 2.2.1.6). Catalysed by acetolactate synthase I/II/III large subunit: ilvB (Bgr_13670).
2. (S)-2-Acetolactate <=> 3-Hydroxy-3-methyl-2-oxobutanoic acid (R05071, EC 1.1.1.86). Catalysed by ketol-acid reductoisomerase: ilvC (Bgr_13600).
3. 3-Hydroxy-3-methyl-2-oxobutanoic acid => (R)-2,3-Dihydroxy-3-methylbutanoate. (R)-2,3-Dihydroxy-3-methylbutanoate + NADP+ <=> 3-Hydroxy-3-methyl-2-oxobutanoic acid + NADPH + H+ (R04440, EC 1.1.1.86). Catalysed by ketol-acid reductoisomerase: ilvC.
* Alternative to steps 2-3: (S)-2-Acetolactate => (R)-2,3-Dihydroxy-3-methylbutanoate. (R)-2,3-Dihydroxy-3-methylbutanoate + NADP+ <=> (S)-2-Acetolactate + NADPH + H+ (R04439, EC 1.1.1.86). Catalysed by ketol-acid reductoisomerase: ilvC.
4. (R)-2,3-Dihydroxy-3-methylbutanoate <=> 3-Methyl-2-oxobutanoic acid. (R)-2,3-Dihydroxy-3-methylbutanoate <=> 3-Methyl-2-oxobutanoic acid + H2O (R04441, EC 4.2.1.9). Catalysed by dihydroxy-acid dehydratase: ilvD (Bgr_00970).
5. 3-Methyl-2-oxobutanoic acid <=> L-Valine. L-Valine + 2-Oxoglutarate <=> 3-Methyl-2-oxobutanoic acid + L-Glutamate (R01214, EC 2.6.1.42). Catalysed by branched-chain amino acid aminotransferase: ilvE (Bgr_12240).
6. New starting compound: 2-Oxobutanoate <=> (S)-2-Aceto-2-hydroxybutanoate. Pyruvate + 2-Oxobutanoate <=> (S)-2-Aceto-2-hydroxybutanoate + CO2 (R08648, EC 2.2.1.6). Catalysed by acetolactate synthase I/II/III large subunit: ilvB.
7. (S)-2-Aceto-2-hydroxybutanoate <=> (R)-3-Hydroxy-3-methyl-2-oxopentanoate (R05069, EC 1.1.1.86). Catalysed by ketol-acid reductoisomerase: ilvC.
8. (R)-3-Hydroxy-3-methyl-2-oxopentanoate => (R)-2,3-Dihydroxy-3-methylpentanoate. (R)-2,3-Dihydroxy-3-methylpentanoate + NADP+ <=> (R)-3-Hydroxy-3-methyl-2-oxopentanoate + NADPH + H+ (R05068, EC 1.1.1.86). Catalysed by ketol-acid reductoisomerase: ilvC.
9. (R)-2,3-Dihydroxy-3-methylpentanoate <=> (S)-3-Methyl-2-oxopentanoic acid. (R)-2,3-Dihydroxy-3-methylpentanoate <=> (S)-3-Methyl-2-oxopentanoic acid + H2O (R05070, EC 4.2.1.9). Catalysed by dihydroxy-acid dehydratase: ilvD.
10. (S)-3-Methyl-2-oxopentanoic acid <=> L-Isoleucine. L-Isoleucine + 2-Oxoglutarate <=> (S)-3-Methyl-2-oxopentanoic acid + L-Glutamate (R02199, EC 2.6.1.42). Catalysed by branched-chain amino acid aminotransferase: ilvE.

## Pentose phosphate pathway (Pentose phosphate cycle) (module M00004, partly present)
1. beta-D-Glucose 6-phosphate <=> D-Glucono-1,5-lactone 6-phosphate. Reaction R02736 (zwf), as in step 1 of module M00008. Alternatively: beta-D-Glucose 6-phosphate + NAD+ <=> D-Glucono-1,5-lactone 6-phosphate + NADH + H+ (R10907, EC 1.1.1.363). Catalysed by glucose-6-phosphate 1-dehydrogenase: zwf.
2. D-Glucono-1,5-lactone 6-phosphate <=> 6-Phospho-D-gluconate. Reaction R02035 (pgl), as in step 2 of module M00008.
3. 6-Phospho-D-gluconate <=> D-Ribulose 5-phosphate. Reaction R01528 or R10221. No gene is listed for this step.
4. D-Ribulose 5-phosphate <=> D-Xylulose 5-phosphate. Reaction R01529 (rpe), as in step 4 of module M00007.
5. From the product of step 3: D-Ribulose 5-phosphate <=> D-Ribose 5-phosphate. Reaction R01056 (rpiA), as in step 5 of module M00007.
6. D-Ribose 5-phosphate + D-Xylulose 5-phosphate <=> Sedoheptulose 7-phosphate + D-Glyceraldehyde 3-phosphate. Reaction R01641 (tktA), as in step 3 of module M00007.
7. Sedoheptulose 7-phosphate + D-Glyceraldehyde 3-phosphate <=> D-Erythrose 4-phosphate + D-Fructose 6-phosphate. Reaction R08575 (talC), as in step 2 of module M00007.
8. D-Erythrose 4-phosphate + D-Xylulose 5-phosphate <=> D-Fructose 6-phosphate + D-Glyceraldehyde 3-phosphate. Reaction R01067 (tktA), as in step 1 of module M00007.
9. D-Fructose 6-phosphate <=> alpha-D-Glucose 6-phosphate. alpha-D-Glucose 6-phosphate <=> D-Fructose 6-phosphate (R13199, EC 5.3.1.9). Catalysed by glucose-6-phosphate isomerase: gpi (Bgr_01370).
10. alpha-D-Glucose 6-phosphate <=> beta-D-Glucose 6-phosphate (R02739, EC 5.3.1.9). Catalysed by glucose-6-phosphate isomerase: gpi.

## KDO2-lipid A biosynthesis, Raetz pathway, LpxL-LpxM type (module M00060, partly present)
1. UDP-N-acetyl-alpha-D-glucosamine <=> UDP-3-O-(3-hydroxytetradecanoyl)-N-acetylglucosamine. (3R)-3-Hydroxytetradecanoyl-[acyl-carrier protein] + UDP-N-acetyl-alpha-D-glucosamine <=> Acyl-carrier protein + UDP-3-O-(3-hydroxytetradecanoyl)-N-acetylglucosamine (R04567, EC 2.3.1.129). Catalysed by UDP-N-acetylglucosamine acyltransferase: lpxA (Bgr_07150).
2. UDP-3-O-(3-hydroxytetradecanoyl)-N-acetylglucosamine <=> UDP-3-O-(3-hydroxytetradecanoyl)-D-glucosamine. UDP-3-O-(3-hydroxytetradecanoyl)-N-acetylglucosamine + H2O <=> UDP-3-O-(3-hydroxytetradecanoyl)-D-glucosamine + Acetate (R04587, EC 3.5.1.108). Catalysed by UDP-3-O-[3-hydroxymyristoyl] N-acetylglucosamine deacetylase: lpxC (Bgr_13900).
3. UDP-3-O-(3-hydroxytetradecanoyl)-D-glucosamine <=> UDP-2,3-bis(3-hydroxytetradecanoyl)glucosamine. UDP-3-O-(3-hydroxytetradecanoyl)-D-glucosamine + (3R)-3-Hydroxytetradecanoyl-[acyl-carrier protein] <=> UDP-2,3-bis(3-hydroxytetradecanoyl)glucosamine + Acyl-carrier protein (R04550, EC 2.3.1.191). Catalysed by UDP-3-O-[3-hydroxymyristoyl] glucosamine N-acyltransferase: lpxD (Bgr_07130).
4. UDP-2,3-bis(3-hydroxytetradecanoyl)glucosamine <=> Lipid X. UDP-2,3-bis(3-hydroxytetradecanoyl)glucosamine + H2O <=> UMP + Lipid X (R04549, EC 3.6.1.54). Catalysed by UDP-2,3-diacylglucosamine hydrolase: cdsA2 (Bgr_07160).
5. UDP-2,3-bis(3-hydroxytetradecanoyl)glucosamine + Lipid X <=> Lipid A disaccharide. UDP-2,3-bis(3-hydroxytetradecanoyl)glucosamine + Lipid X <=> UDP + Lipid A disaccharide (R04606, EC 2.4.1.182). Catalysed by lipid-A-disaccharide synthase: lpxB (Bgr_07170).
6. Lipid A disaccharide <=> 2,3,2'3'-Tetrakis(3-hydroxytetradecanoyl)-D-glucosaminyl-1,6-beta-D-glucosamine 1,4'-bisphosphate. ATP + Lipid A disaccharide <=> ADP + 2,3,2'3'-Tetrakis(3-hydroxytetradecanoyl)-D-glucosaminyl-1,6-beta-D-glucosamine 1,4'-bisphosphate (R04657, EC 2.7.1.130). Catalysed by tetraacyldisaccharide 4'-kinase: lpxK (Bgr_02830).
7. 2,3,2'3'-Tetrakis(3-hydroxytetradecanoyl)-D-glucosaminyl-1,6-beta-D-glucosamine 1,4'-bisphosphate <=> 3-Deoxy-D-manno-octulosonyl-lipid IV(A). 2,3,2'3'-Tetrakis(3-hydroxytetradecanoyl)-D-glucosaminyl-1,6-beta-D-glucosamine 1,4'-bisphosphate + CMP-3-deoxy-D-manno-octulosonate <=> 3-Deoxy-D-manno-octulosonyl-lipid IV(A) + CMP (R04658, EC 2.4.99.12). Catalysed by 3-deoxy-D-manno-octulosonic-acid transferase: kdtA (Bgr_02820).
8. 3-Deoxy-D-manno-octulosonyl-lipid IV(A) <=> KDO2-lipid IVA. 3-Deoxy-D-manno-octulosonyl-lipid IV(A) + CMP-3-deoxy-D-manno-octulosonate <=> KDO2-lipid IVA + CMP (R05074, EC 2.4.99.13). Catalysed by 3-deoxy-D-manno-octulosonic-acid transferase: kdtA.
9. KDO2-lipid IVA <=> Lauroyl-KDO2-lipid IV(A). Dodecanoyl-[acyl-carrier protein] + KDO2-lipid IVA <=> Lauroyl-KDO2-lipid IV(A) + Acyl-carrier protein (R05146, EC 2.3.1.241). Catalysed by Kdo2-lipid IVA lauroyltransferase/acyltransferase: Bgr_11610.
10. Lauroyl-KDO2-lipid IV(A) <=> KDO2-lipid A. Reaction R05075. No gene is listed for this step.

## Riboflavin biosynthesis, plants and bacteria, GTP => riboflavin/FMN/FAD (module M00125, partly present)
1. GTP <=> 2,5-Diamino-6-(5-phospho-D-ribosylamino)pyrimidin-4(3H)-one. GTP + 4 H2O <=> Formate + 2,5-Diamino-6-(5-phospho-D-ribosylamino)pyrimidin-4(3H)-one + 2 Orthophosphate (R00425, EC 3.5.4.25). Catalysed by 3,4-dihydroxy 2-butanone 4-phosphate synthase / GTP cyclohydrolase II: ribA (Bgr_04650).
2. 2,5-Diamino-6-(5-phospho-D-ribosylamino)pyrimidin-4(3H)-one <=> 5-Amino-6-(5'-phosphoribosylamino)uracil. 2,5-Diamino-6-(5-phospho-D-ribosylamino)pyrimidin-4(3H)-one + H2O <=> 5-Amino-6-(5'-phosphoribosylamino)uracil + Ammonia (R03459, EC 3.5.4.26). Catalysed by diaminohydroxyphosphoribosylaminopyrimidine deaminase / 5-amino-6-(5-phosphoribosylamino)uracil reductase: ribD (Bgr_11470).
3. 5-Amino-6-(5'-phosphoribosylamino)uracil <=> 5-Amino-6-(5'-phospho-D-ribitylamino)uracil. 5-Amino-6-(5'-phospho-D-ribitylamino)uracil + NADP+ <=> 5-Amino-6-(5'-phosphoribosylamino)uracil + NADPH + H+ (R03458, EC 1.1.1.193). Catalysed by diaminohydroxyphosphoribosylaminopyrimidine deaminase / 5-amino-6-(5-phosphoribosylamino)uracil reductase: ribD.
4. 5-Amino-6-(5'-phospho-D-ribitylamino)uracil <=> 5-Amino-6-(1-D-ribitylamino)uracil. Reaction R07280. No gene is listed for this step.
5. New starting compound: D-Ribulose 5-phosphate <=> L-3,4-Dihydroxybutan-2-one 4-phosphate. D-Ribulose 5-phosphate <=> L-3,4-Dihydroxybutan-2-one 4-phosphate + Formate (R07281, EC 4.1.99.12). Catalysed by 3,4-dihydroxy 2-butanone 4-phosphate synthase / GTP cyclohydrolase II: ribA.
6. 5-Amino-6-(1-D-ribitylamino)uracil + L-3,4-Dihydroxybutan-2-one 4-phosphate <=> 6,7-Dimethyl-8-(D-ribityl)lumazine. 5-Amino-6-(1-D-ribitylamino)uracil + L-3,4-Dihydroxybutan-2-one 4-phosphate <=> 6,7-Dimethyl-8-(D-ribityl)lumazine + 2 H2O + Orthophosphate (R04457, EC 2.5.1.78). Catalysed by 6,7-dimethyl-8-ribityllumazine synthase: ribH (Bgr_11450).
7. 6,7-Dimethyl-8-(D-ribityl)lumazine <=> Riboflavin. 2 6,7-Dimethyl-8-(D-ribityl)lumazine <=> Riboflavin + 5-Amino-6-(1-D-ribitylamino)uracil (R00066, EC 2.5.1.9). Catalysed by riboflavin synthase: ribE (Bgr_11460).
8. Riboflavin <=> FMN. ATP + Riboflavin <=> ADP + FMN (R00549, EC 2.7.1.26). Catalysed by riboflavin kinase / FMN adenylyltransferase: ribF (Bgr_14760).
9. FMN <=> FAD. ATP + FMN <=> Diphosphate + FAD (R00161, EC 2.7.7.2). Catalysed by riboflavin kinase / FMN adenylyltransferase: ribF.

## Pimeloyl-ACP biosynthesis, BioC-BioH pathway, malonyl-ACP => pimeloyl-ACP (module M00572, partly present)
1. Malonyl-[acyl-carrier protein] <=> Malonyl-[acp] methyl ester. Reaction R09543. No gene is listed for this step.
2. Malonyl-[acp] methyl ester <=> 3-Ketoglutaryl-[acp] methyl ester. Malonyl-[acp] methyl ester + Malonyl-[acyl-carrier protein] <=> 3-Ketoglutaryl-[acp] methyl ester + CO2 + Acyl-carrier protein (R10115, EC 2.3.1.179, 2.3.1.41). Catalysed by 3-oxoacyl-[acyl-carrier-protein] synthase I: fabB; 3-oxoacyl-[acyl-carrier-protein] synthase II: fabF1, fabF2, fabF3.
3. 3-Ketoglutaryl-[acp] methyl ester <=> 3-Hydroxyglutaryl-[acp] methyl ester. 3-Ketoglutaryl-[acp] methyl ester + NADPH + H+ <=> 3-Hydroxyglutaryl-[acp] methyl ester + NADP+ (R10116, EC 1.1.1.100). Catalysed by 3-oxoacyl-[acyl-carrier protein] reductase: fabG.
4. 3-Hydroxyglutaryl-[acp] methyl ester <=> Enoylglutaryl-[acp] methyl ester. 3-Hydroxyglutaryl-[acp] methyl ester <=> Enoylglutaryl-[acp] methyl ester + H2O (R10117, EC 4.2.1.59). Catalysed by 3-hydroxyacyl-[acyl-carrier-protein] dehydratase: fabZ.
5. Enoylglutaryl-[acp] methyl ester <=> Glutaryl-[acp] methyl ester. Enoylglutaryl-[acp] methyl ester + NADPH + H+ <=> Glutaryl-[acp] methyl ester + NADP+ (R10118, EC 1.3.1.10). Catalysed by enoyl-[acyl-carrier protein] reductase I: fabI1, fabI2.
6. Glutaryl-[acp] methyl ester <=> 3-Ketopimeloyl-[acp] methyl ester. Glutaryl-[acp] methyl ester + Malonyl-[acyl-carrier protein] <=> 3-Ketopimeloyl-[acp] methyl ester + CO2 + Acyl-carrier protein (R10119, EC 2.3.1.179, 2.3.1.41). Catalysed by 3-oxoacyl-[acyl-carrier-protein] synthase I: fabB; 3-oxoacyl-[acyl-carrier-protein] synthase II: fabF1, fabF2, fabF3.
7. 3-Ketopimeloyl-[acp] methyl ester <=> 3-Hydroxypimeloyl-[acp] methyl ester. 3-Ketopimeloyl-[acp] methyl ester + NADPH + H+ <=> 3-Hydroxypimeloyl-[acp] methyl ester + NADP+ (R10120, EC 1.1.1.100). Catalysed by 3-oxoacyl-[acyl-carrier protein] reductase: fabG.
8. 3-Hydroxypimeloyl-[acp] methyl ester <=> Enoylpimeloyl-[acp] methyl ester. 3-Hydroxypimeloyl-[acp] methyl ester <=> Enoylpimeloyl-[acp] methyl ester + H2O (R10121, EC 4.2.1.59). Catalysed by 3-hydroxyacyl-[acyl-carrier-protein] dehydratase: fabZ.
9. Enoylpimeloyl-[acp] methyl ester <=> Pimeloyl-[acyl-carrier protein] methyl ester. Enoylpimeloyl-[acp] methyl ester + NADPH + H+ <=> Pimeloyl-[acyl-carrier protein] methyl ester + NADP+ (R10122, EC 1.3.1.10). Catalysed by enoyl-[acyl-carrier protein] reductase I: fabI1, fabI2.
10. Pimeloyl-[acyl-carrier protein] methyl ester <=> Pimeloyl-[acyl-carrier protein]. Reaction R09725. No gene is listed for this step.

## Tetrahydrofolate biosynthesis, GTP => THF (module M00126, partly present)
1. GTP <=> Formamidopyrimidine nucleoside triphosphate. GTP + H2O <=> Formamidopyrimidine nucleoside triphosphate (R00428, EC 3.5.4.16). Catalysed by GTP cyclohydrolase IA: folE (Bgr_11330).
2. Formamidopyrimidine nucleoside triphosphate <=> 2,5-Diaminopyrimidine nucleoside triphosphate. Formamidopyrimidine nucleoside triphosphate + H2O <=> 2,5-Diaminopyrimidine nucleoside triphosphate + Formate (R05046, EC 3.5.4.16). Catalysed by GTP cyclohydrolase IA: folE.
3. 2,5-Diaminopyrimidine nucleoside triphosphate <=> 2,5-Diamino-6-(5'-triphosphoryl-3',4'-trihydroxy-2'-oxopentyl)-amino-4-oxopyrimidine (R05048, EC 3.5.4.16). Catalysed by GTP cyclohydrolase IA: folE.
4. 2,5-Diamino-6-(5'-triphosphoryl-3',4'-trihydroxy-2'-oxopentyl)-amino-4-oxopyrimidine <=> 7,8-Dihydroneopterin 3'-triphosphate. 7,8-Dihydroneopterin 3'-triphosphate + H2O <=> 2,5-Diamino-6-(5'-triphosphoryl-3',4'-trihydroxy-2'-oxopentyl)-amino-4-oxopyrimidine (R04639, EC 3.5.4.16). Catalysed by GTP cyclohydrolase IA: folE.
5. 7,8-Dihydroneopterin 3'-triphosphate <=> Dihydroneopterin phosphate. Reaction R04638. No gene is listed for this step.
6. Dihydroneopterin phosphate <=> 7,8-Dihydroneopterin. Reaction R04621. No gene is listed for this step.
7. 7,8-Dihydroneopterin <=> 6-(Hydroxymethyl)-7,8-dihydropterin. Reaction R03504. No gene is listed for this step.
8. 6-(Hydroxymethyl)-7,8-dihydropterin <=> 6-Hydroxymethyl-7,8-dihydropterin diphosphate. Reaction R03503. No gene is listed for this step.
9. From the product of step 7: 6-(Hydroxymethyl)-7,8-dihydropterin <=> Dihydropteroate. Reaction R03066. No gene is listed for this step.
10. From the product of step 8: 6-Hydroxymethyl-7,8-dihydropterin diphosphate <=> Dihydropteroate. Reaction R03067. No gene is listed for this step.
11. Dihydropteroate <=> Dihydrofolate. ATP + Dihydropteroate + L-Glutamate <=> ADP + Orthophosphate + Dihydrofolate (R02237, EC 6.3.2.12, 6.3.2.17). Catalysed by dihydrofolate synthase / folylpolyglutamate synthase: folC (Bgr_00320).
12. Dihydrofolate <=> Tetrahydrofolate. Tetrahydrofolate + NAD+ <=> Dihydrofolate + NADH + H+ (R00936, EC 1.5.1.3). Catalysed by dihydrofolate reductase: folA (Bgr_13720). Alternatively: Tetrahydrofolate + NADP+ <=> Dihydrofolate + NADPH + H+ (R00939, EC 1.5.1.3). Catalysed by dihydrofolate reductase: folA.

## C5 isoprenoid biosynthesis, non-mevalonate pathway (module M00096, partly present)
1. D-Glyceraldehyde 3-phosphate + Pyruvate <=> 1-Deoxy-D-xylulose 5-phosphate. Pyruvate + D-Glyceraldehyde 3-phosphate <=> 1-Deoxy-D-xylulose 5-phosphate + CO2 (R05636, EC 2.2.1.7). Catalysed by 1-deoxy-D-xylulose-5-phosphate synthase: dxs (Bgr_04670).
2. 1-Deoxy-D-xylulose 5-phosphate <=> 2-C-Methyl-D-erythritol 4-phosphate. Reaction R05688. No gene is listed for this step.
3. 2-C-Methyl-D-erythritol 4-phosphate <=> 4-(Cytidine 5'-diphospho)-2-C-methyl-D-erythritol. 2-C-Methyl-D-erythritol 4-phosphate + CTP <=> 4-(Cytidine 5'-diphospho)-2-C-methyl-D-erythritol + Diphosphate (R05633, EC 2.7.7.60). Catalysed by 2-C-methyl-D-erythritol 4-phosphate cytidylyltransferase / 2-C-methyl-D-erythritol 2,4-cyclodiphosphate synthase: ispDF (Bgr_06650).
4. 4-(Cytidine 5'-diphospho)-2-C-methyl-D-erythritol <=> 2-Phospho-4-(cytidine 5'-diphospho)-2-C-methyl-D-erythritol. 4-(Cytidine 5'-diphospho)-2-C-methyl-D-erythritol + ATP <=> 2-Phospho-4-(cytidine 5'-diphospho)-2-C-methyl-D-erythritol + ADP (R05634, EC 2.7.1.148). Catalysed by 4-diphosphocytidyl-2-C-methyl-D-erythritol kinase: ispE (Bgr_04530).
5. 2-Phospho-4-(cytidine 5'-diphospho)-2-C-methyl-D-erythritol <=> 2-C-Methyl-D-erythritol 2,4-cyclodiphosphate. 2-Phospho-4-(cytidine 5'-diphospho)-2-C-methyl-D-erythritol <=> 2-C-Methyl-D-erythritol 2,4-cyclodiphosphate + CMP (R05637, EC 4.6.1.12). Catalysed by 2-C-methyl-D-erythritol 4-phosphate cytidylyltransferase / 2-C-methyl-D-erythritol 2,4-cyclodiphosphate synthase: ispDF.
